Cardiolipin Biosynthesis CL(16:1(9Z)/16:1(9Z)/14:0/18:2(9Z,12Z)) (SMP0284041)

Organism: Mus musculus
Category: Metabolite Pathway / Metabolic

Summary
Cardiolipin (CL) is an important component of the inner mitochondrial membrane where it constitutes about 20% of the total lipid composition. It is essential for the optimal function of numerous enzymes that are involved in mitochondrial energy metabolism (Wikipedia). Cardiolipin biosynthesis occurs mainly in the mitochondria, but there also exists an alternative synthesis route for CDP-diacylglycerol that takes place in the endoplasmic reticulum. This second route may supplement this pathway. All membrane-localized enzymes are coloured dark green in the image. First, dihydroxyacetone phosphate (or glycerone phosphate) from glycolysis is used by the cytosolic enzyme glycerol-3-phosphate dehydrogenase [NAD(+)] to synthesize sn-glycerol 3-phosphate. Second, the mitochondrial outer membrane enzyme glycerol-3-phosphate acyltransferase esterifies an acyl-group to the sn-1 position of sn-glycerol 3-phosphate to form 1-acyl-sn-glycerol 3-phosphate (lysophosphatidic acid or LPA). Third, the enzyme 1-acyl-sn-glycerol-3-phosphate acyltransferase converts LPA into phosphatidic acid (PA or 1,2-diacyl-sn-glycerol 3-phosphate) by esterifying an acyl-group to the sn-2 position of the glycerol backbone. PA is then transferred to the inner mitochondrial membrane to continue cardiolipin synthesis. Fourth, magnesium-dependent phosphatidate cytidylyltransferase catalyzes the conversion of PA into CDP-diacylglycerol. Fifth, CDP-diacylglycerol--glycerol-3-phosphate 3-phosphatidyltransferase synthesizes phosphatidylglycerophosphate (PGP). Sixth, phosphatidylglycerophosphatase and protein-tyrosine phosphatase dephosphorylates PGP to form phosphatidylglycerol (PG). Last, cardiolipin synthase catalyzes the synthesis of cardiolipin by transferring a phosphatidyl group from a second CDP-diacylglycerol to PG. It requires a divalent metal cation cofactor.

Reactions among these elements
1. Dihydroxyacetone phosphate + NADH => Glycerol 3-phosphate + NAD; catalysed by Glycerol-3-phosphate dehydrogenase [NAD(+)], cytoplasmic (Gpd1)
2. Palmitoleyl-CoA + Glycerol 3-phosphate => Coenzyme A + LysoPA(16:1(9Z)/0:0); catalysed by Glycerol-3-phosphate acyltransferase (Gpam), glycerol-3-phosphate acyltransferase
3. LysoPA(16:1(9Z)/0:0) + Palmitoleyl-CoA => PA(16:1(9Z)/16:1(9Z)) + Coenzyme A; catalysed by 1-Acyl-sn-glycerol-3-phosphate acyltransferase epsilon (Agpat5)
4. Cytidine triphosphate + PA(16:1(9Z)/16:1(9Z)) => Pyrophosphate + CDP-DG(16:1(9Z)/16:1(9Z)); catalysed by Phosphatidate cytidylyltransferase 2 (Cds2)
5. CDP-DG(16:1(9Z)/16:1(9Z)) + Glycerol 3-phosphate => PGP(16:1(9Z)/16:1(9Z)) + Cytidine monophosphate; catalysed by CDP-diacylglycerol--glycerol-3-phosphate 3-phosphatidyltransferase, mitochondrial (Pgs1)

Proteins
Glycerol-3-phosphate dehydrogenase [NAD(+)], cytoplasmic (Gpd1, P13707); Glycerol-3-phosphate dehydrogenase [NAD(+)], cytoplasmic (Gpd1, Q5DTS5); 1-Acyl-sn-glycerol-3-phosphate acyltransferase epsilon (Agpat5, Q9D1E8); 1-acyl-sn-glycerol-3-phosphate acyltransferase epsilon (Agpat5, Q8CGN6); Phosphatidate cytidylyltransferase 2 (Cds2, Q99L43); Phosphatidate cytidylyltransferase 2 (Cds2, Q6NSU1); CDP-diacylglycerol--glycerol-3-phosphate 3-phosphatidyltransferase, mitochondrial (Pgs1, Q8BHF7); CDP-diacylglycerol--glycerol-3-phosphate 3-phosphatidyltransferase, mitochondrial (Pgs1, Q8R4R7); Phosphatidylglycerophosphatase and protein-tyrosine phosphatase 1 (Ptpmt1, Q66GT5); Phosphatidylglycerophosphatase and protein-tyrosine phosphatase 1 (Ptpmt1, Q9D622); Glycerol-3-phosphate acyltransferase; Cardiolipin synthase

Genes in the diagram
Gpam, Crls1

Metabolites
CDP-DG(14:0/18:2(9Z,12Z)); CDP-DG(16:1(9Z)/16:1(9Z)); Coenzyme A; Cytidine monophosphate; Cytidine triphosphate; Dihydroxyacetone phosphate; Glycerol 3-phosphate; Hydrogen Ion; LysoPA(16:1(9Z)/0:0); NAD; NADH; PA(16:1(9Z)/16:1(9Z)); Palmitoleyl-CoA; PG(16:0/16:0); PGP(16:1(9Z)/16:1(9Z)); Phosphate; Pyrophosphate; Water

References
PMID 3027100, PMID 3755721, PMID 3015943, PMID 1721057, PMID 16682971, PMID 16141072